One subsystem of Lactobacillus kefiranofaciens strain ATCC 43761 (Tjmoutinho/Lactobacillus), a genome-scale metabolic model of Lactobacillus kefiranofaciens: 6 reactions and 13 genes.
The model file names no subsystems; reactions are grouped by the subsystem or pathway that their identifiers have in BiGG, VMH, KEGG or MetaCyc, so a group may be only a fragment of its pathway.

1. (S)-2-Methyl-3-oxopropanoyl-CoA:pyruvate carboxyltransferase, EC 2.1.3.1
   Pyruvate + D-methylmalonyl-CoA <=> Oxaloacetate + Propionyl-CoA  (cytosol)
   Genes: 267818_._5_._peg_._842

2. Malonyl-CoA:pyruvate carboxytransferase, EC 2.1.3.1
   Pyruvate + Malonyl-CoA <=> Acetyl-CoA + Oxaloacetate  (cytosol)
   Genes: 267818_._5_._peg_._842

3. propanoyl-CoA:phosphate propanoyltransferase, EC 2.3.1.-, 2.3.1.222, 2.3.1.8
   Phosphate + Propionyl-CoA <=> CoA + Propionyl phosphate  (cytosol)
   Genes: 267818_._5_._peg_._192

4. ATP:propanoate phosphotransferase, EC 2.7.2.1, 2.7.2.15
   ATP + Propionate <=> ADP + Propionyl phosphate  (cytosol)
   Genes: 267818_._5_._peg_._1262 or 267818_._5_._peg_._1263 or 267818_._5_._peg_._1264 or 267818_._5_._peg_._1265 or 267818_._5_._peg_._225 or 267818_._5_._peg_._466 or 267818_._5_._peg_._5

5. 3-oxopropanoate:NADP+ oxidoreductase (CoA-malonylating), EC 1.2.1.-, 1.2.1.18, 1.2.1.75
   NADP + CoA + 3-Oxopropanoate <=> NADPH + H+ + Malonyl-CoA  (cytosol)
   Genes: 267818_._5_._peg_._1100

6. 2-Hydroxybutyrate:NAD+ oxidoreductase, EC 1.1.1.27
   NAD + 2-Hydroxybutyrate <=> NADH + H+ + 2-Oxobutyrate  (cytosol)
   Genes: 267818_._5_._peg_._1499 or 267818_._5_._peg_._1568 or 267818_._5_._peg_._339

Genes: 267818_._5_._peg_._842, 267818_._5_._peg_._1100, 267818_._5_._peg_._192, 267818_._5_._peg_._1262, 267818_._5_._peg_._1263, 267818_._5_._peg_._1264, 267818_._5_._peg_._1265, 267818_._5_._peg_._225, 267818_._5_._peg_._466, 267818_._5_._peg_._5, 267818_._5_._peg_._1499, 267818_._5_._peg_._1568, 267818_._5_._peg_._339

Subsystem: Propanoate metabolism